pyruvate fermentation to isobutanol (engineered) in an organism or community that the file does not name
Subsystem of filtered-Reactions.tbl (DriesClose/Validation-PaRMMoSaHN), a genome-scale metabolic model of an organism or community that the file does not name. It holds 35 reactions and 10 genes.

1. Ethanol:NAD+ oxidoreductase (rxn00543_c0), EC 1.1.1.1
   NAD + Ethanol ⇌ H+ + NADH + Acetaldehyde  (cytosol)
   Genes: HFBJIN_01535

2. Glycerol:NAD+ oxidoreductase (rxn00763_c0), EC 1.1.1.1
   NAD + Glycerol ⇌ H+ + NADH + D-Glyceraldehyde  (cytosol)
   Genes: HFBJIN_01535 or HFBJIN_19080

3. Retinol:NAD+ oxidoreductase (rxn01530_c0), EC 1.1.1.1
   NAD + Retinol ⇌ H+ + NADH + Retinal  (cytosol)
   Genes: HFBJIN_01535

4. Propane-1,3-diol:NAD+ 1-oxidoreductase (rxn01710_c0), EC 1.1.1.1
   H+ + NADH + Propanal ⇌ NAD + Optal  (cytosol)
   Genes: HFBJIN_01535 or HFBJIN_10030 or HFBJIN_23140

5. Phenylethylalcohol:NAD+ oxidoreductase (rxn01902_c0), EC 1.1.1.1
   NAD + 2-phenylethanol ⇌ H+ + NADH + alpha-Tolualdehyde  (cytosol)
   Genes: HFBJIN_01535

6. 4-Hydroxyphenylethanol:NAD+ oxidoreductase (rxn02996_c0), EC 1.1.1.1
   NAD + Tyrosol ⇌ H+ + NADH + 4-Hydroxyphenylacetaldehyde  (cytosol)
   Genes: HFBJIN_01535

7. rxn03282 (rxn03282_c0), EC 1.1.1.1
   NAD + 5beta-Cholestane-3alpha,7alpha,26-triol ⇌ H+ + NADH + 3alpha,7alpha-Dihydroxy-5beta-cholestan-26-al  (cytosol)
   Genes: HFBJIN_01535

8. 3,4-Dihydroxyphenylethyleneglycol:NAD+ oxidoreductase (rxn03333_c0), EC 1.1.1.1
   NAD + 3,4-Dihydroxyphenylethyleneglycol ⇌ H+ + NADH + 3,4-Dihydroxymandelaldehyde  (cytosol)
   Genes: HFBJIN_01535

9. 3-Methylbutanol:NAD(P) oxidoreductase (rxn03955_c0), EC 1.1.1.1
   NAD + Isoamyl alcohol ⇌ H+ + NADH + 3-Methylbutanal  (cytosol)
   Genes: HFBJIN_01535

10. 1-hydroxymethylnaphthalene:NAD+ oxidoreductase (rxn04726_c0), EC 1.1.1.1
   NAD + 1-Naphthalenemethanol ⇌ H+ + NADH + 1-Naphthaldehyde  (cytosol)
   Genes: HFBJIN_01535

11. (2-naphthyl)methanol:NAD+ oxidoreductase (rxn04736_c0), EC 1.1.1.1
   NAD + (2-Naphthyl)methanol ⇌ H+ + NADH + 2-Naphthaldehyde  (cytosol)
   Genes: HFBJIN_01535

12. Trichloroethanol:NAD+ oxidoreductase (rxn04908_c0), EC 1.1.1.1
   H+ + NADH + Chloral hydrate → H2O + NAD + Trichloroethanol  (cytosol)
   Genes: HFBJIN_01535

13. alcophosphamide:NAD+ oxidoreductase (rxn11809_c0), EC 1.1.1.1
   H+ + NADH + Aldophosphamide ⇌ NAD + Alcophosphamide  (cytosol)
   Genes: HFBJIN_01535

14. 2-phenyl-1,3-propanediol monocarbamate:NAD+ oxidoreductase (rxn11834_c0), EC 1.1.1.1
   NAD + 2-Phenyl-1,3-propanediol monocarbamate ⇌ H+ + NADH + 3-Carbamoyl-2-phenylpropionaldehyde  (cytosol)
   Genes: HFBJIN_01535

15. 4-hydroxy-5-phenyltetrahydro-1,3-oxazin-2-one:NAD+ oxidoreductase (rxn11838_c0), EC 1.1.1.1
   NAD + 4-Hydroxy-5-phenyltetrahydro-1,3-oxazin-2-one ⇌ H+ + NADH + 5-Phenyl-1,3-oxazinane-2,4-dione  (cytosol)
   Genes: HFBJIN_01535

16. trans-3-Chloro-2-propene-1-ol:NAD+ oxidoreductase (rxn14054_c0), EC 1.1.1.1
   NAD + trans-3-Chloro-2-propene-1-ol ⇌ H+ + NADH + 3-Chloroallyl aldehyde  (cytosol)
   Genes: HFBJIN_01535

17. cis-3-Chloro-2-propene-1-ol:NAD+ oxidoreductase (rxn14089_c0), EC 1.1.1.1
   NAD + cis-3-Chloro-2-propene-1-ol ⇌ H+ + NADH + cis-3-Chloroallyl aldehyde  (cytosol)
   Genes: HFBJIN_01535

18. (R)-2,3-Dihydroxy-3-methylbutanoate:NADP+ oxidoreductase (isomerizing) (rxn15466_c0), EC 1.1.1.86, 1.1.1.89
   NADP + (2R)-2,3-dihydroxy-3-methylbutanoate ⇌ H+ + NADPH + (2S)-2-hydroxy-2-methyl-3-oxobutanoate  (cytosol)
   Genes: HFBJIN_01285

19. (S)-2-Acetolactate pyruvate-lyase (carboxylating) (rxn15491_c0), EC 2.2.1.6, 4.1.3.18
   TPP + (2S)-2-hydroxy-2-methyl-3-oxobutanoate ⇌ Pyruvate + 2-Hydroxyethyl-ThPP  (cytosol)
   Genes: HFBJIN_01280 or HFBJIN_13655 or HFBJIN_14845

20. pyruvate:pyruvate acetaldehydetransferase (decarboxylating) (rxn00003_c0), EC 2.2.1.6, 4.1.3.18
   H+ + 2 Pyruvate → CO2 + ALCTT  (cytosol)
   Genes: HFBJIN_01280 or HFBJIN_13655 or HFBJIN_14845

21. 2-Acetolactate pyruvate-lyase (carboxylating) (rxn02185_c0), EC 2.2.1.6, 4.1.3.18
   ALCTT + TPP ⇌ Pyruvate + 2-Hydroxyethyl-ThPP  (cytosol)
   Genes: HFBJIN_01280 or HFBJIN_13655 or HFBJIN_14845

22. pyruvate:thiamin diphosphate acetaldehydetransferase (decarboxylating) (rxn00011_c0), EC 2.2.1.6, 4.1.3.18
   H+ + Pyruvate + TPP → CO2 + 2-Hydroxyethyl-ThPP  (cytosol)
   Genes: HFBJIN_01280 or HFBJIN_13655 or HFBJIN_14845

23. (S)-2-Aceto-2-hydroxybutanoate pyruvate-lyase (carboxylating) (rxn03194_c0), EC 2.2.1.6, 4.1.3.18
   2-Hydroxyethyl-ThPP + 2-Oxobutyrate ⇌ TPP + 2-Aceto-2-hydroxybutanoate  (cytosol)
   Genes: HFBJIN_01280 or HFBJIN_13655 or HFBJIN_14845

24. (S)-2-Aceto-2-hydroxybutanoate:NADP+ oxidoreductase (isomerizing) (rxn03436_c0), EC 1.1.1.86, 1.1.1.89
   2-Aceto-2-hydroxybutanoate ⇌ (R)-3-Hydroxy-3-methyl-2-oxopentanoate  (cytosol)
   Genes: HFBJIN_01285

25. (R)-2,3-Dihydroxy-3-methylpentanoate:NADP+ oxidoreductase (isomerizing) (rxn03435_c0), EC 1.1.1.86, 1.1.1.89
   NADP + 2,3-Dihydroxy-3-methylvalerate ⇌ H+ + NADPH + (R)-3-Hydroxy-3-methyl-2-oxopentanoate  (cytosol)
   Genes: HFBJIN_01285

26. ketol-acid reductoisomerase (2-Acetolactate) (rxn08764_c0), EC 1.1.1.86, 1.1.1.89
   H+ + NADPH + 2-Aceto-2-hydroxybutanoate ⇌ NADP + 2,3-Dihydroxy-3-methylvalerate  (cytosol)
   Genes: HFBJIN_01285

27. (R)-2,3-Dihydroxy-3-methylpentanoate hydro-lyase (rxn03437_c0), EC 4.2.1.9
   2,3-Dihydroxy-3-methylvalerate → H2O + 3MOP  (cytosol)
   Genes: HFBJIN_08160 or HFBJIN_20810

28. dihydroxy-acid dehydratase (2,3-dihydroxy-3-methylpentanoate) (rxn09889_c0), EC 4.2.1.9
   2,3-Dihydroxy-3-methylvalerate → H2O + (R)-2-Oxo-3-methylpentanoate  (cytosol)
   Genes: HFBJIN_08160 or HFBJIN_20810

29. pyruvate:2-oxobutanoate acetaldehydetransferase (decarboxylating) (rxn08043_c0), EC 2.2.1.6, 4.1.3.18
   H+ + Pyruvate + 2-Oxobutyrate → CO2 + 2-Aceto-2-hydroxybutanoate  (cytosol)
   Genes: HFBJIN_01280 or HFBJIN_13655 or HFBJIN_14845

30. pyruvate:pyruvate acetaldehydetransferase (decarboxylating) (rxn15021_c0), EC 2.2.1.6, 4.1.3.18
   H+ + 2 Pyruvate → CO2 + (2S)-2-hydroxy-2-methyl-3-oxobutanoate  (cytosol)
   Genes: HFBJIN_01280 or HFBJIN_13655 or HFBJIN_14845

31. (S)-2-Acetolactate methylmutase (rxn15511_c0), EC 1.1.1.86, 1.1.1.89
   (2S)-2-hydroxy-2-methyl-3-oxobutanoate ⇌ 2-Oxo-3-hydroxyisovalerate  (cytosol)
   Genes: HFBJIN_01285

32. (R)-2,3-Dihydroxy-3-methylbutanoate:NADP+ oxidoreductase (isomerizing) (rxn03068_c0), EC 1.1.1.86, 1.1.1.89
   NADP + 2,3-Dihydroxy-isovalerate ⇌ H+ + NADPH + 2-Oxo-3-hydroxyisovalerate  (cytosol)
   Genes: HFBJIN_01285

33. 2,3-Dihydroxy-3-methylbutanoate:NADP+ oxidoreductase (isomerizing) (rxn02186_c0), EC 1.1.1.86, 1.1.1.89
   H+ + ALCTT + NADPH → NADP + 2,3-Dihydroxy-isovalerate  (cytosol)
   Genes: HFBJIN_01285

34. 2,3-Dihydroxy-3-methylbutanoate hydro-lyase (rxn00898_c0), EC 4.2.1.9
   2,3-Dihydroxy-isovalerate → H2O + 3-Methyl-2-oxobutanoate  (cytosol)
   Genes: HFBJIN_08160 or HFBJIN_20810

35. (R)-2,3-Dihydroxy-3-methylbutanoate hydro-lyase (rxn15467_c0), EC 4.2.1.9
   (2R)-2,3-dihydroxy-3-methylbutanoate → H2O + 3-Methyl-2-oxobutanoate  (cytosol)
   Genes: HFBJIN_08160 or HFBJIN_20810

Genes: HFBJIN_01280, HFBJIN_13655, HFBJIN_14845, HFBJIN_01535, HFBJIN_19080, HFBJIN_08160, HFBJIN_20810, HFBJIN_10030, HFBJIN_23140, HFBJIN_01285